lane122s000601_bin.7.o (franciscozorrilla/soil_auxo): genome-scale metabolic model of an organism or community that the file does not name
File lane122s000601_bin.7.o.xml in the GitHub repository franciscozorrilla/soil_auxo.
Description: This model was built with CarveMe version 1.5.1

The model has 1190 reactions, 912 metabolites and 325 genes. Metabolites by compartment: cytosol 626, extracellular space 145, periplasm 141.
The model file names no subsystems; reactions are grouped by the subsystem or pathway that their identifiers have in BiGG, VMH, KEGG or MetaCyc, so a group may be only a fragment of its pathway.

Subsystems (reactions, genes):
- Exchange and demand reactions: 145, 0
- Transport, Inner Membrane: 98, 36
- Transport: 90, 52
- Glycerophospholipid metabolism: 81, 5
- Nucleotide Salvage Pathway: 68, 26
- Cofactor and Prosthetic Group Biosynthesis: 67, 28
- Membrane Lipid Metabolism: 48, 16
- Alternate Carbon Metabolism: 47, 34
- Transport, Outer Membrane Porin: 42, 0
- Cell Envelope Biosynthesis: 40, 12
- Inorganic Ion Transport and Metabolism: 23, 13
- Oxidative Phosphorylation: 22, 16
- Transport, extracellular: 21, 11
- Methionine Metabolism: 14, 3
- Amino Acid Metabolism: 14, 3
- Lipids: 12, 6
- Glycolysis / Gluconeogenesis: 12, 11
- Arginine and proline metabolism: 11, 8
- Purine and Pyrimidine Biosynthesis: 11, 3
- Threonine and Lysine Metabolism: 11, 7
- Valine, leucine, and isoleucine metabolism: 10, 5
- Murein Recycling: 10, 8
- Histidine metabolism: 10, 5
- Transport, Outer Membrane: 9, 0
- Glycine and Serine Metabolism: 9, 7
- Tyrosine, Tryptophan, and Phenylalanine Metabolism: 9, 1
- Cysteine Metabolism: 8, 7
- Carbohydrates and related molecules: 8, 3
- Phosphate and sulfur: 8, 1
- Nucleotides and nucleic acids: 7, 3
- Amino acids and related molecules: 7, 1
- Valine, leucine and isoleucine degradation: 7, 4
- Pentose phosphate pathway: 7, 3
- Murein Biosynthesis: 6, 4
- Reactions with no subsystem: 6, 3
- Anaplerotic Reactions: 6, 4
- Fatty Acid Degradation: 5, 4
- Citric Acid Cycle: 5, 4
- Butanoate metabolism: 5, 2
- Nitrogen metabolism: 5, 3
- ATP-driven transport: 5, 6
- Carbohydrate Metabolism: 5, 1
- Folate Metabolism: 5, 5
- Transport of unknown mechanism: 4, 0
- Pyruvate metabolism: 4, 3
- Glycine, serine and threonine metabolism: 4, 3
- Propanoate metabolism: 4, 2
- Aromatic Compound degradation: 4, 1
- Nucleotide Metabolism: 4, 2
- Energy Metabolism: 4, 6
- Sterol Biosynthesis: 4, 0
- Fatty acid synthesis: 4, 3
- Vitamins and Cofactor Biosynthesis: 4, 1
- Methylglyoxal Metabolism: 3, 3
- Lysine metabolism: 3, 1
- Other Amino Acid Metabolism: 3, 1
- Folate biosynthesis: 3, 2
- Pyrimidine catabolism: 3, 2
- Fatty acid activation: 3, 1
- Fatty Acid Metabolism: 3, 0
- Sulfur metabolism: 3, 0
- Starch and sucrose metabolism: 3, 1
- Membrane bioenergetics: 3, 2
- Cofactor and Prosthetic Group Metabolism: 3, 2
- Central Metabolism: 3, 4
- Alanine and Aspartate Metabolism: 3, 0
- Transport, ABC system: 2, 0
- Fructose and mannose metabolism: 2, 1
- Stickland Reaction: 2, 0
- Glycerolipid metabolism: 2, 3
- Phenylacetyl-CoA pathway: 2, 3
- Alternate Carbon and Nitrogen source, Amines and Polyamines Metabolism: 2, 0
- Glyoxylate and dicarboxylate metabolism: 2, 2
- Biomass and maintenance functions: 2, 1
- NAD Metabolism: 2, 1
- Inorganic polyphosphates metabolism: 2, 0
- Thiamine metabolism: 2, 0
- 1 2 Propanediol Catabolism: 1, 0
- Pantothenate and CoA biosynthesis: 1, 0
- Benzoate degradation: 1, 1
- Cofactor and Prosthetic Group Biosynthesis, Thiamine Metabolism: 1, 0
- Alanine, aspartate and glutamate metabolism: 1, 0
- Aminosugars metabolism: 1, 0
- Alternate Carbon, Butanediol Metabolism: 1, 2
- Pyruvate Met: 1, 1
- Purine synthesis: 1, 0
- Coenzymes and prosthetic groups: 1, 1
- Redox Metabolism: 1, 2
- Lysine degradation: 1, 0
- Ubiquinone and other terpenoid-quinone biosynthesis: 1, 0
- Pentose and glucuronate interconversions: 1, 1
- Alternate Carbon and Nitrogen source, Nucleotide Metabolism: 1, 0
- Pyrimidine metabolism: 1, 0
- ROS Detoxification: 1, 1
- Cell Envelope Biosynthesis, Cellulose Metabolism: 1, 0
- Nucleotides: 1, 0
- Secondary transporters: 1, 0
- Alternate Carbon and Nitrogen source, D Amino acids Metabolism: 1, 0
- Methane metabolism: 1, 1
- Iron uptake and metabolism: 1, 0
- One carbon pool by folate: 1, 0
- Membrane Metabolism: 1, 0
- Glutamate metabolism: 1, 1
- Cholesterol metabolism: 1, 0
- Terpenoid backbone biosynthesis: 1, 1
- Aromatic Compounds Degradation, Toluene Pathway: 1, 0
- Fatty acid elongation: 1, 1
- Channel-type facilitator: 1, 2
- Laminarine Metabolism: 1, 0
- Polyprenyl Metabolism: 1, 0
- Nicotinate and nicotinamide metabolism: 1, 0
- Purine metabolism: 1, 1
- Other: 1, 0
- Glutathione metabolism: 1, 1
- TCA cycle: 1, 1
- Phenylalanine metabolism: 1, 4
- Aromatic Compounds Degradation, Homogentisate pathway: 1, 0
- Purine metabolism (De novo): 1, 0
- Translation: 1, 1
- Vitamin B6 metabolism: 1, 0
- Raffinose Metabolism: 1, 0
- Oxidoreduction of electron transfer metabolites: 1, 1
- MAL transport: 1, 0
- Nucleotide interconversion: 1, 0
- Tryptophan metabolism: 1, 1
- Amino sugar and nucleotide sugar metabolism: 1, 0
- Xylan Metabolism: 1, 1

Biomass reaction Biomass reaction: 0.000223 10-Formyltetrahydrofolate + 0.513689 L-Alanine + 0.000223 S-Adenosyl-L-methionine + 0.295792 L-Arginine + 0.241055 L-Asparagine + 0.241055 L-Aspartate + 54.1248 ATP + 0.005205 Calcium + 0.005205 Chloride + 0.000576 Coenzyme A + 0.0001 Co2+ + 0.133508 CTP + 0.000709 Copper + 0.09158 L-Cysteine + 0.026166 DATP + 0.027017 DCTP + 0.027017 DGTP + 0.026166 DTTP + 0.000223 Flavin adenine dinucleotide oxidized + 0.006715 Fe2+ + 0.007808 Iron (Fe3+) + 0.26316 L-Glutamine + 0.26316 L-Glutamate + 0.612638 Glycine + 0.215096 GTP + 48.6015 H2O + 0.094738 L-Histidine + 0.290529 L-Isoleucine + 0.195193 Potassium + 0.450531 L-Leucine + 0.343161 L-Lysine + 0.153686 L-Methionine + 0.008675 Magnesium + 0.000223 5,10-Methylenetetrahydrofolate + 0.000691 Manganese + 0.0001 Menaquinol 8 + 0.001831 Nicotinamide adenine dinucleotide + 0.000447 Nicotinamide adenine dinucleotide phosphate + 0.185265 L-Phenylalanine + 0.221055 L-Proline + 0.000223 Pyridoxal 5'-phosphate + 0.000223 Riboflavin C17H20N4O6 + 0.215792 L-Serine + 0.004338 Sulfate + 0.000223 5,6,7,8-Tetrahydrofolate + 0.000223 Thiamine diphosphate + 0.253687 L-Threonine + 0.056843 L-Tryptophan + 0.137896 L-Tyrosine + 0.1 Undecaprenyl-diphospho-N-acetylmuramoyl-(N-acetylglucosamine)-L-ala-D-glu-meso-2,6-diaminopimeloyl-D-ala-D-ala + 0.144104 UTP + 0.423162 L-Valine + 0.000341 Zinc => 53.95 ADP + 53.95 H+ + 53.9457 Phosphate + 0.773903 Diphosphate